E_rectale_ATCC33656 (cumbof/muODE): 2,5-xylenol and 3,5-xylenol degradation
Organism: an organism or community that the file does not name
3 reactions and 4 genes.

- NAD + 2-phenylethanol <=> H+ + NADH + alpha-Tolualdehyde in the cytosol. Phenylethylalcohol:NAD+ oxidoreductase (EC 1.1.1.1), encoded by NC_012781_1_1973 or NC_012781_1_86 or NC_012781_1_946.
- D-Citramalate <=> H2O + Citraconate in the cytosol. (R)-2-Methylmalate hydro-lyase (EC 4.2.1.35), encoded by NC_012781_1_1763.
- NAD + Tyrosol <=> H+ + NADH + 4-Hydroxyphenylacetaldehyde in the cytosol. 4-Hydroxyphenylethanol:NAD+ oxidoreductase (EC 1.1.1.1), encoded by NC_012781_1_1973 or NC_012781_1_86 or NC_012781_1_946.

Genes: NC_012781_1_1973, NC_012781_1_86, NC_012781_1_946, NC_012781_1_1763